Valine, leucine and isoleucine biosynthesis in Catenibacterium mitsuokai
Subsystem of Catenibacterium_mitsuokai (ChildrenGutMicrobialGEMs), a genome-scale metabolic model of Catenibacterium mitsuokai. It holds 9 reactions.

reaction | equation | compartment | EC | gene rule | PMID
rxn00902: 3-Carboxy-3-hydroxy-4-methylpentanoate 3-methyl-2-oxobutanoate-lyase | Acetyl-CoA + H2O + 3-Methyl-2-oxobutanoate -> H+ + CoA + 2-Isopropylmalate | cytosol | 2.3.3.13 | - | -
rxn02789: 2-Isopropylmalate hydro-lyase | 2-Isopropylmalate <-> H2O + 2-Isopropylmaleate | cytosol | 4.2.1.33 | - | -
rxn02811: 3-Isopropylmalate hydro-lyase | 3-Isopropylmalate <-> H2O + 2-Isopropylmaleate | cytosol | 4.2.1.33 | - | -
rxn03437: 2 3 Dihydroxy 3 methylpentanoate hydro lyase | 2,3-Dihydroxy-3-methylvalerate -> H2O + 3MOP | cytosol | 4.2.1.9 | - | -
rxn03062: 3-Isopropylmalate:NAD+ oxidoreductase | NAD + 3-Isopropylmalate <-> H+ + NADH + 2-isopropyl-3-oxosuccinate | cytosol | 1.1.1.85 | - | -
rxn01208: 2-Oxo-4-methyl-3-carboxypentanoate decarboxylation | H+ + 2-isopropyl-3-oxosuccinate -> CO2 + 4MOP | cytosol | - | unknown gene | -
rxn03435: 2 3 Dihydroxy 3 methylpentanoate NADP oxidoreductase | NADP + 2,3-Dihydroxy-3-methylvalerate <-> H+ + NADPH + (R)-3-Hydroxy-3-methyl-2-oxopentanoate | cytosol | 1.1.1.86 | - | -
rxn03436: (S)-2-Aceto-2-hydroxybutanoate:NADP+ oxidoreductase (isomerizing) | 2-Aceto-2-hydroxybutanoate <-> (R)-3-Hydroxy-3-methyl-2-oxopentanoate | cytosol | 1.1.1.86 | - | -
rxn03068: 2 3 Dihydroxy 3 methylbutanoate NADP oxidoreductase | NADP + 2,3-Dihydroxy-isovalerate <-> H+ + NADPH + 2-Oxo-3-hydroxyisovalerate | cytosol | 1.1.1.86 | - | -